A KEGG organism pathway
Organism: Yersinia ruckeri Big Creek 74 (serotype O2) (Prokaryotes > Bacteria > Enterobacteria > Yersinia)
Projected from a reference pathway through KEGG orthologs, so not all of it need apply to this organism.

Reaction sequence 1
Step 1: D-Fructose 6-phosphate => D-Glucosamine 6-phosphate. L-Glutamine + D-Fructose 6-phosphate <=> L-Glutamate + D-Glucosamine 6-phosphate (R00768, EC 2.6.1.16). Catalysed by glutamine---fructose-6-phosphate transaminase (isomerizing): UGYR_10265.
Step 2: D-Glucosamine 6-phosphate => alpha-D-Glucosamine 1-phosphate. alpha-D-Glucosamine 1-phosphate <=> D-Glucosamine 6-phosphate (R02060, EC 5.4.2.10). Catalysed by phosphoglucosamine mutase: glmM (UGYR_12035).
Step 3: alpha-D-Glucosamine 1-phosphate => N-Acetyl-alpha-D-glucosamine 1-phosphate. Acetyl-CoA + alpha-D-Glucosamine 1-phosphate <=> CoA + N-Acetyl-alpha-D-glucosamine 1-phosphate (R05332, EC 2.3.1.157). Catalysed by bifunctional UDP-N-acetylglucosamine pyrophosphorylase / glucosamine-1-phosphate N-acetyltransferase: glmU (UGYR_10260).
Step 4: N-Acetyl-alpha-D-glucosamine 1-phosphate => UDP-N-acetyl-alpha-D-glucosamine. UTP + N-Acetyl-alpha-D-glucosamine 1-phosphate <=> Diphosphate + UDP-N-acetyl-alpha-D-glucosamine (R00416, EC 2.7.7.23). Catalysed by bifunctional UDP-N-acetylglucosamine pyrophosphorylase / glucosamine-1-phosphate N-acetyltransferase: glmU.
Step 5: UDP-N-acetyl-alpha-D-glucosamine => UDP-N-acetyl-3-(1-carboxyvinyl)-D-glucosamine. Phosphoenolpyruvate + UDP-N-acetyl-alpha-D-glucosamine <=> UDP-N-acetyl-3-(1-carboxyvinyl)-D-glucosamine + Orthophosphate (R00660, EC 2.5.1.7). Catalysed by UDP-N-acetylglucosamine 1-carboxyvinyltransferase: UGYR_08050.
Step 6: UDP-N-acetyl-3-(1-carboxyvinyl)-D-glucosamine => UDP-N-acetylmuramate. UDP-N-acetylmuramate + NAD+ <=> UDP-N-acetyl-3-(1-carboxyvinyl)-D-glucosamine + NADH + H+ (R03191, EC 1.3.1.98). Catalysed by UDP-N-acetylmuramate dehydrogenase: murB (UGYR_08845). Alternatively: UDP-N-acetylmuramate + NADP+ <=> UDP-N-acetyl-3-(1-carboxyvinyl)-D-glucosamine + NADPH + H+ (R03192, EC 1.3.1.98). Catalysed by UDP-N-acetylmuramate dehydrogenase: murB.

Reaction sequence 2
Step 1: Sedoheptulose 7-phosphate <=> D-glycero-beta-D-manno-Heptose 7-phosphate (R05645, EC 5.3.1.28). Catalysed by D-sedoheptulose 7-phosphate isomerase: gmhA (UGYR_14145).
Step 2: D-glycero-beta-D-manno-Heptose 7-phosphate => D-glycero-beta-D-manno-Heptose 1,7-bisphosphate. ATP + D-glycero-beta-D-manno-Heptose 7-phosphate <=> ADP + D-glycero-beta-D-manno-Heptose 1,7-bisphosphate (R05646, EC 2.7.1.167). Catalysed by D-beta-D-heptose 7-phosphate kinase / D-beta-D-heptose 1-phosphate adenosyltransferase: UGYR_07680.
Step 3: D-glycero-beta-D-manno-Heptose 1,7-bisphosphate => D-glycero-beta-D-manno-Heptose 1-phosphate. D-glycero-beta-D-manno-Heptose 1,7-bisphosphate + H2O <=> D-glycero-beta-D-manno-Heptose 1-phosphate + Orthophosphate (R05647, EC 3.1.3.82). Catalysed by D-glycero-D-manno-heptose 1,7-bisphosphate phosphatase: UGYR_06540.
Step 4: D-glycero-beta-D-manno-Heptose 1-phosphate => ADP-D-glycero-beta-D-manno-heptose. ATP + D-glycero-beta-D-manno-Heptose 1-phosphate <=> Diphosphate + ADP-D-glycero-beta-D-manno-heptose (R05644, EC 2.7.7.70). Catalysed by D-beta-D-heptose 7-phosphate kinase / D-beta-D-heptose 1-phosphate adenosyltransferase: UGYR_07680.
Step 5: ADP-D-glycero-beta-D-manno-heptose <=> ADP-L-glycero-beta-D-manno-heptose (R05176, EC 5.1.3.20). Catalysed by ADP-L-glycero-D-manno-heptose 6-epimerase: rfaD (UGYR_09855).

Reaction sequence 3
Step 1: D-Ribulose 5-phosphate => D-Arabinose 5-phosphate. D-Arabinose 5-phosphate <=> D-Ribulose 5-phosphate (R01530, EC 5.3.1.13). Catalysed by arabinose-5-phosphate isomerase: UGYR_08090.
Step 2: D-Arabinose 5-phosphate => 3-Deoxy-D-manno-octulosonate 8-phosphate. 3-Deoxy-D-manno-octulosonate 8-phosphate + Orthophosphate <=> Phosphoenolpyruvate + D-Arabinose 5-phosphate + H2O (R03254, EC 2.5.1.55). Catalysed by 2-dehydro-3-deoxyphosphooctonate aldolase (KDO 8-P synthase): UGYR_00820.
Step 3: 3-Deoxy-D-manno-octulosonate 8-phosphate => 3-Deoxy-D-manno-octulosonate. 3-Deoxy-D-manno-octulosonate 8-phosphate + H2O <=> 3-Deoxy-D-manno-octulosonate + Orthophosphate (R03350, EC 3.1.3.45). Catalysed by 3-deoxy-D-manno-octulosonate 8-phosphate phosphatase (KDO 8-P phosphatase): UGYR_08095.
Step 4: 3-Deoxy-D-manno-octulosonate => CMP-3-deoxy-D-manno-octulosonate. CTP + 3-Deoxy-D-manno-octulosonate <=> Diphosphate + CMP-3-deoxy-D-manno-octulosonate (R03351, EC 2.7.7.38). Catalysed by 3-deoxy-manno-octulosonate cytidylyltransferase (CMP-KDO synthetase): UGYR_16540.

Reaction sequence 4
Step 1: UDP-glucose => UDP-glucuronate. UDP-glucose + H2O + 2 NAD+ <=> UDP-glucuronate + 2 NADH + 2 H+ (R00286, EC 1.1.1.22). Catalysed by UDPglucose 6-dehydrogenase: UGYR_01315.
Step 2: UDP-glucuronate => UDP-L-Ara4O. UDP-glucuronate + NAD+ <=> UDP-L-Ara4O + CO2 + NADH + H+ (R07658, EC 1.1.1.305). Catalysed by UDP-4-amino-4-deoxy-L-arabinose formyltransferase / UDP-glucuronic acid dehydrogenase (UDP-4-keto-hexauronic acid decarboxylating): UGYR_02450.
Step 3: UDP-L-Ara4O => UDP-L-Ara4N. UDP-L-Ara4O + L-Glutamate <=> UDP-L-Ara4N + 2-Oxoglutarate (R07659, EC 2.6.1.87). Catalysed by UDP-4-amino-4-deoxy-L-arabinose-oxoglutarate aminotransferase: UGYR_02460.
Step 4: UDP-L-Ara4N => UDP-L-Ara4FN. 10-Formyltetrahydrofolate + UDP-L-Ara4N <=> Tetrahydrofolate + UDP-L-Ara4FN (R07660, EC 2.1.2.13). Catalysed by UDP-4-amino-4-deoxy-L-arabinose formyltransferase / UDP-glucuronic acid dehydrogenase (UDP-4-keto-hexauronic acid decarboxylating): UGYR_02450.
Step 5: UDP-L-Ara4FN => Undecaprenyl phosphate alpha-L-Ara4FN. UDP-L-Ara4FN + di-trans,poly-cis-Undecaprenyl phosphate <=> Undecaprenyl phosphate alpha-L-Ara4FN + UDP (R07661, EC 2.4.2.53). Catalysed by undecaprenyl-phosphate 4-deoxy-4-formamido-L-arabinose transferase: UGYR_02455.
Step 6: Undecaprenyl phosphate alpha-L-Ara4FN => Undecaprenyl phosphate alpha-L-Ara4N. Undecaprenyl phosphate alpha-L-Ara4FN + H2O <=> Undecaprenyl phosphate alpha-L-Ara4N + Formate (R07662, EC 3.5.1.-). Catalysed by undecaprenyl phosphate-alpha-L-ara4FN deformylase: UGYR_02445.

Reaction sequence 5
Step 1: D-Glucose 1-phosphate => dTDP-glucose. dTTP + D-Glucose 1-phosphate <=> Diphosphate + dTDP-glucose (R02328, EC 2.7.7.24). Catalysed by glucose-1-phosphate thymidylyltransferase: UGYR_09390.
Step 2: dTDP-glucose => dTDP-4-oxo-6-deoxy-D-glucose. dTDP-glucose <=> dTDP-4-oxo-6-deoxy-D-glucose + H2O (R06513, EC 4.2.1.46). Catalysed by dTDP-glucose 4,6-dehydratase: UGYR_09395.
Step 3: dTDP-4-oxo-6-deoxy-D-glucose => dTDP-4-amino-4,6-dideoxy-D-galactose. dTDP-4-amino-4,6-dideoxy-D-galactose + 2-Oxoglutarate <=> dTDP-4-oxo-6-deoxy-D-glucose + L-Glutamate (R04438, EC 2.6.1.59). Catalysed by dTDP-4-amino-4,6-dideoxygalactose transaminase: UGYR_09380.
Step 4: dTDP-4-amino-4,6-dideoxy-D-galactose => dTDP-4-acetamido-4,6-dideoxy-alpha-D-galactose. Acetyl-CoA + dTDP-4-amino-4,6-dideoxy-D-galactose <=> CoA + dTDP-4-acetamido-4,6-dideoxy-alpha-D-galactose (R10142, EC 2.3.1.210). Catalysed by dTDP-4-amino-4,6-dideoxy-D-galactose acyltransferase: UGYR_09385.

Reaction sequence 6
Step 1: alpha-D-Glucose => alpha-D-Glucose 6-phosphate. ATP + alpha-D-Glucose <=> ADP + alpha-D-Glucose 6-phosphate (R01786, EC 2.7.1.2). Catalysed by glucokinase: glk (UGYR_05205).
Step 2: alpha-D-Glucose 6-phosphate => D-Glucose 1-phosphate. D-Glucose 1-phosphate <=> alpha-D-Glucose 6-phosphate (R00959, EC 5.4.2.2). Catalysed by phosphoglucomutase: UGYR_15365.
Step 3: D-Glucose 1-phosphate => UDP-glucose. UTP + D-Glucose 1-phosphate <=> Diphosphate + UDP-glucose (R00289, EC 2.7.7.9). Catalysed by UTP--glucose-1-phosphate uridylyltransferase: UGYR_16130, UGYR_16135; UTP---glucose-1-phosphate uridylyltransferase: UGYR_15025.

Reaction sequence 7
Step 1: alpha-D-Galactose => alpha-D-Galactose 1-phosphate. ATP + alpha-D-Galactose <=> ADP + alpha-D-Galactose 1-phosphate (R01092, EC 2.7.1.6). Catalysed by galactokinase: UGYR_15630.
Step 2: alpha-D-Galactose 1-phosphate => UDP-alpha-D-galactose. UDP-glucose + alpha-D-Galactose 1-phosphate <=> D-Glucose 1-phosphate + UDP-alpha-D-galactose (R00955, EC 2.7.7.12). Catalysed by UDPglucose--hexose-1-phosphate uridylyltransferase: UGYR_15635.

Reaction sequence 8
Step 1: UDP-N-acetyl-alpha-D-glucosamine <=> UDP-N-acetyl-D-mannosamine (R00420, EC 5.1.3.14). Catalysed by UDP-N-acetylglucosamine 2-epimerase (non-hydrolysing): UGYR_09405.
Step 2: UDP-N-acetyl-D-mannosamine => UDP-N-acetyl-D-mannosaminouronate. UDP-N-acetyl-D-mannosamine + 2 NAD+ + H2O <=> UDP-N-acetyl-D-mannosaminouronate + 2 NADH + 2 H+ (R03317, EC 1.1.1.336). Catalysed by UDP-N-acetyl-D-mannosaminuronic acid dehydrogenase: wecC (UGYR_09400).

Reaction sequence 9 (genes listed for only part of it)
Step 1: UDP-N-acetyl-alpha-D-glucosamine => UDP-2-acetamido-2,6-dideoxy-beta-L-arabino-hexos-4-ulose. UDP-N-acetyl-alpha-D-glucosamine <=> UDP-2-acetamido-2,6-dideoxy-beta-L-arabino-hexos-4-ulose + H2O (R09697, EC 4.2.1.115). Catalysed by UDP-N-acetylglucosamine 4,6-dehydratase: UGYR_14790.
Step 2: UDP-2-acetamido-2,6-dideoxy-beta-L-arabino-hexos-4-ulose => UDP-2-acetamido-2,6-dideoxy-beta-L-lyxo-4-hexulose. Reaction R12553. No gene is listed for this step.
Step 3: UDP-2-acetamido-2,6-dideoxy-beta-L-lyxo-4-hexulose => UDP-2-acetamido-2,6-dideoxy-beta-L-talose. Reaction R12552. No gene is listed for this step.
Step 4: UDP-2-acetamido-2,6-dideoxy-beta-L-talose <=> UDP-N-acetyl-beta-L-fucosamine (R10676, EC 5.1.3.28). Catalysed by UDP-N-acetyl-L-fucosamine synthase: UGYR_14780.

Reaction sequence 10 (genes listed for only part of it)
Step 1: Sedoheptulose 7-phosphate <=> D-glycero-alpha-D-manno-Heptose 7-phosphate (R09769, EC 5.3.1.28). Catalysed by D-sedoheptulose 7-phosphate isomerase: gmhA.
Step 2: D-glycero-alpha-D-manno-Heptose 7-phosphate => D-glycero-alpha-D-manno-Heptose 1,7-bisphosphate. Reaction R09770. No gene is listed for this step.
Step 3: D-glycero-alpha-D-manno-Heptose 1,7-bisphosphate => D-glycero-alpha-D-manno-Heptose 1-phosphate. D-glycero-alpha-D-manno-Heptose 1,7-bisphosphate + H2O <=> D-glycero-alpha-D-manno-Heptose 1-phosphate + Orthophosphate (R09771, EC 3.1.3.83). Catalysed by D-glycero-D-manno-heptose 1,7-bisphosphate phosphatase: UGYR_06540.
Step 4: D-glycero-alpha-D-manno-Heptose 1-phosphate => GDP-D-glycero-alpha-D-manno-heptose. Reaction R09772. No gene is listed for this step.

Reaction sequence 11 (genes listed for only part of it)
Step 1: D-Fructose 6-phosphate <=> D-Mannose 6-phosphate. D-Mannose 6-phosphate <=> D-Fructose 6-phosphate (R00772, EC 5.3.1.8). Catalysed by mannose-6-phosphate isomerase: UGYR_01715.
Step 2: D-Mannose 6-phosphate => D-Mannose 1-phosphate. Reaction R01818. No gene is listed for this step.
Step 3: D-Mannose 1-phosphate => GDP-mannose. GTP + D-Mannose 1-phosphate <=> Diphosphate + GDP-mannose (R00885, EC 2.7.7.13). Catalysed by mannose-1-phosphate guanylyltransferase: UGYR_15025.

Further reactions
* dTDP-4-dehydro-beta-L-rhamnose => dTDP-L-rhamnose. dTDP-L-rhamnose + NADP+ <=> dTDP-4-dehydro-beta-L-rhamnose + NADPH + H+ (R02777, EC 1.1.1.133). Catalysed by dTDP-4-dehydrorhamnose reductase: UGYR_14785.
* 1,6-Anhydro-N-acetyl-beta-muramate => N-Acetylmuramic acid 6-phosphate. ATP + 1,6-Anhydro-N-acetyl-beta-muramate + H2O <=> ADP + N-Acetylmuramic acid 6-phosphate (R12755, EC 2.7.1.170). Catalysed by anhydro-N-acetylmuramic acid kinase: anmK (UGYR_02200).
* UDP-glucose <=> UDP-alpha-D-galactose (R00291, EC 5.1.3.2). Catalysed by UDP-glucose 4-epimerase: UGYR_15640.
* D-Glucose 1-phosphate => ADP-glucose. ATP + D-Glucose 1-phosphate <=> Diphosphate + ADP-glucose (R00948, EC 2.7.7.27). Catalysed by glucose-1-phosphate adenylyltransferase: glgC (UGYR_10880).
* alpha-D-Glucose 6-phosphate <=> D-Fructose 6-phosphate (R13199, EC 5.3.1.9). Catalysed by glucose-6-phosphate isomerase: pgi (UGYR_08500).
* D-Fructose => D-Fructose 6-phosphate. ATP + D-Fructose <=> ADP + D-Fructose 6-phosphate (R00760, EC 2.7.1.4). Catalysed by fructokinase: UGYR_14305.

Name of this pathway: Biosynthesis of nucleotide sugars - Yersinia ruckeri Big Creek 74 (serotype O2)
KEGG pathway yrb01250
Class: Pathway map

Modules complete in this genome
* CMP-KDO biosynthesis, ribulose-5P => CMP-KDO (M00063)
* ADP-LDmanHep biosynthesis, sedoheptulose-7P => ADP-LDmanHep (M00064)
* UDP-Glc biosynthesis, Glc => UDP-Glc (M00549)
* Und-P-alpha-L-Ara4N biosynthesis, UDP-Glc => UDP-L-Ara4FN => Und-P-alpha-L-Ara4N (M00761)
* UDP-Gal biosynthesis, Gal => UDP-Gal (M00554)
* UDP-GlcNAc biosynthesis, prokaryotes, Fru-6P => UDP-GlcNAc (M00909)
* UDP-MurNAc biosynthesis, Fru-6P => UDP-MurNAc (M00995)
* UDP-ManNAcA biosynthesis, UDP-GlcNAc => UDP-ManNAcA (M01014)
* dTDP-D-Fuc4NAc biosynthesis, Glc-1P => dTDP-D-Fuc4NAc (M01025)
